One subsystem of Nmeningitidis (ParkinsonLab/Architect), a genome-scale metabolic model of an organism or community that the file does not name: 12 reactions and 16 genes.

- Isocitrate; Isocitric acid; 1-Hydroxytricarballylic acid; 1-Hydroxypropane-1,2,3-tricarboxylic acid + NADP+; NADP; Nicotinamide adenine dinucleotide phosphate; beta-Nicotinamide adenine dinucleotide phosphate; TPN; Triphosphopyridine nucleotide; beta-NADP+ <-> 2-Oxoglutarate; Oxoglutaric acid; 2-Ketoglutaric acid; alpha-Ketoglutaric acid + CO2; Carbon dioxide + NADPH; TPNH; Reduced nicotinamide adenine dinucleotide phosphate + H+; Hydron in the cytosol. Isocitrate:NADP+ oxidoreductase (decarboxylating) (EC 1.1.1.42), encoded by AAF41328_pep_chromosome_ASM880v1_Chromosome_932130_934355__1_gene_NMB0920_transcript_AAF41328_gene_biotype_protein_coding_transcript_biotype_protein_coding_gene_symbol_icd_description_isocitrate_dehydrogenase__NADP_dependent__monomeric_type.
- Orthophosphate; Phosphate; Phosphoric acid; Orthophosphoric acid + Oxaloacetate; Oxalacetic acid; Oxaloacetic acid; 2-Oxobutanedioic acid; 2-Oxosuccinic acid; keto-Oxaloacetate <-> H2O; Water + Phosphoenolpyruvate; Phosphoenolpyruvic acid; PEP + CO2; Carbon dioxide in the cytosol. phosphate:oxaloacetate carboxy-lyase (adding phosphate;phosphoenolpyruvate-forming); Orthophosphate:oxaloacetate carboxyl-lyase (phosphorylating) (EC 4.1.1.31), encoded by AAF42380_pep_chromosome_ASM880v1_Chromosome_2181630_2184332__1_gene_NMB2061_transcript_AAF42380_gene_biotype_protein_coding_transcript_biotype_protein_coding_gene_symbol_ppc_description_phosphoenolpyruvate_carboxylase.
- ATP; Adenosine 5'-triphosphate + Pyruvate; Pyruvic acid; 2-Oxopropanoate; 2-Oxopropanoic acid; Pyroracemic acid + H2O; Water -> AMP; Adenosine 5'-monophosphate; Adenylic acid; Adenylate; 5'-AMP; 5'-Adenylic acid; 5'-Adenosine monophosphate; Adenosine 5'-phosphate + Phosphoenolpyruvate; Phosphoenolpyruvic acid; PEP + Orthophosphate; Phosphate; Phosphoric acid; Orthophosphoric acid in the cytosol. ATP:pyruvate,water phosphotransferase (EC 2.7.9.2), encoded by AAF41044_pep_chromosome_ASM880v1_Chromosome_649093_651477__1_gene_NMB0618_transcript_AAF41044_gene_biotype_protein_coding_transcript_biotype_protein_coding_gene_symbol_ppsA_description_phosphoenolpyruvate_synthase.
- Acetyl-CoA; Acetyl coenzyme A + Orthophosphate; Phosphate; Phosphoric acid; Orthophosphoric acid <-> CoA; Coenzyme A; CoA-SH + Acetyl phosphate in the cytosol. acetyl-CoA:phosphate acetyltransferase (EC 2.3.1.8), encoded by AAF41056_pep_chromosome_ASM880v1_Chromosome_663685_665187__1_gene_NMB0631_transcript_AAF41056_gene_biotype_protein_coding_transcript_biotype_protein_coding_description_putative_phosphate_acetyltransferase_Pta.
- ATP; Adenosine 5'-triphosphate + Succinate; Succinic acid; Butanedionic acid; Ethylenesuccinic acid + CoA; Coenzyme A; CoA-SH <-> ADP; Adenosine 5'-diphosphate + Orthophosphate; Phosphate; Phosphoric acid; Orthophosphoric acid + Succinyl-CoA; Succinyl coenzyme A in the cytosol. Succinate:CoA ligase (ADP-forming) (EC 6.2.1.5), encoded by AAF41366_pep_chromosome_ASM880v1_Chromosome_975260_976150_1_gene_NMB0960_transcript_AAF41366_gene_biotype_protein_coding_transcript_biotype_protein_coding_gene_symbol_sucD_description_succinyl_CoA_synthetase__alpha_subunit or AAF41365_pep_chromosome_ASM880v1_Chromosome_974083_975249_1_gene_NMB0959_transcript_AAF41365_gene_biotype_protein_coding_transcript_biotype_protein_coding_gene_symbol_sucC_description_succinyl_CoA_synthetase__beta_subunit.
- (S)-Malate; L-Malate; L-Apple acid; L-Malic acid; L-2-Hydroxybutanedioic acid; Malate; Malic acid <-> Fumarate; Fumaric acid; trans-Butenedioic acid + H2O; Water in the cytosol. (S)-malate hydro-lyase (fumarate-forming) (EC 4.2.1.2), encoded by AAF41817_pep_chromosome_ASM880v1_Chromosome_1506585_1507973_1_gene_NMB1458_transcript_AAF41817_gene_biotype_protein_coding_transcript_biotype_protein_coding_gene_symbol_fumC_description_fumarate_hydratase__class_II__aerobic.
- Citrate; Citric acid; 2-Hydroxy-1,2,3-propanetricarboxylic acid; 2-Hydroxytricarballylic acid <-> cis-Aconitate; cis-Aconitic acid + H2O; Water in the cytosol. citrate hydro-lyase (cis-aconitate-forming) (EC 4.2.1.3), encoded by AAF41925_pep_chromosome_ASM880v1_Chromosome_1631974_1634559_1_gene_NMB1572_transcript_AAF41925_gene_biotype_protein_coding_transcript_biotype_protein_coding_gene_symbol_acnB_description_aconitate_hydratase_2.
- Isocitrate; Isocitric acid; 1-Hydroxytricarballylic acid; 1-Hydroxypropane-1,2,3-tricarboxylic acid <-> cis-Aconitate; cis-Aconitic acid + H2O; Water in the cytosol. isocitrate hydro-lyase (cis-aconitate-forming) (EC 4.2.1.3), encoded by AAF41925_pep_chromosome_ASM880v1_Chromosome_1631974_1634559_1_gene_NMB1572_transcript_AAF41925_gene_biotype_protein_coding_transcript_biotype_protein_coding_gene_symbol_acnB_description_aconitate_hydratase_2.
- ATP; Adenosine 5'-triphosphate + Acetyl-CoA; Acetyl coenzyme A + HCO3-; Hydrogencarbonate; Bicarbonate; Hydrogen carbonate; Acid carbonate + H+; Hydron -> ADP; Adenosine 5'-diphosphate + Orthophosphate; Phosphate; Phosphoric acid; Orthophosphoric acid + Malonyl-CoA; Malonyl coenzyme A in the cytosol. acetyl-CoA:carbon-dioxide ligase (ADP-forming) (EC 6.4.1.2), encoded by AAF41527_pep_chromosome_ASM880v1_Chromosome_1146933_1147892_1_gene_NMB1139_transcript_AAF41527_gene_biotype_protein_coding_transcript_biotype_protein_coding_gene_symbol_accA_1_description_acetyl_CoA_carboxylase__carboxyl_transferase_alpha_subunit or AAF42195_pep_chromosome_ASM880v1_Chromosome_1964072_1965433_1_gene_NMB1861_transcript_AAF42195_gene_biotype_protein_coding_transcript_biotype_protein_coding_gene_symbol_accC_description_acetyl_CoA_carboxylase__biotin_carboxylase or AAF41097_pep_chromosome_ASM880v1_Chromosome_706165_707037_1_gene_NMB0679_transcript_AAF41097_gene_biotype_protein_coding_transcript_biotype_protein_coding_gene_symbol_accD_description_acetyl_CoA_carboxylase__carboxyl_transferase_beta_subunit or AAF41562_pep_chromosome_ASM880v1_Chromosome_1178969_1179928_1_gene_NMB1177_transcript_AAF41562_gene_biotype_protein_coding_transcript_biotype_protein_coding_gene_symbol_accA_2_description_acetyl_CoA_carboxylase__carboxyl_transferase_alpha_subunit.
- 5-Methyltetrahydrofolate + NAD+; NAD; Nicotinamide adenine dinucleotide; DPN; Diphosphopyridine nucleotide; Nadide; beta-NAD+ <-> 5,10-Methylenetetrahydrofolate; (6R)-5,10-Methylenetetrahydrofolate; 5,10-Methylene-THF + NADH; DPNH; Reduced nicotinamide adenine dinucleotide + H+; Hydron in the cytosol. 5-methyltetrahydrofolate:NAD+ oxidoreductase (EC 1.5.1.20), encoded by AAF41349_pep_chromosome_ASM880v1_Chromosome_956269_957147_1_gene_NMB0943_transcript_AAF41349_gene_biotype_protein_coding_transcript_biotype_protein_coding_gene_symbol_metF_description_5_10_methylenetetrahydrofolate_reductase.
- ATP; Adenosine 5'-triphosphate + Acetate; Acetic acid; Ethanoic acid -> ADP; Adenosine 5'-diphosphate + Acetyl phosphate in the cytosol. ATP:acetate phosphotransferase (EC 2.7.2.1), encoded by AAF41874_pep_chromosome_ASM880v1_Chromosome_1566274_1567470_1_gene_NMB1518_transcript_AAF41874_gene_biotype_protein_coding_transcript_biotype_protein_coding_gene_symbol_ackA_2_description_acetate_kinase or AAF40873_pep_chromosome_ASM880v1_Chromosome_448549_449748_1_gene_NMB0435_transcript_AAF40873_gene_biotype_protein_coding_transcript_biotype_protein_coding_gene_symbol_ackA_1_description_acetate_kinase.
- Tetrahydrofolate; 5,6,7,8-Tetrahydrofolate; Tetrahydrofolic acid; THF; (6S)-Tetrahydrofolate; (6S)-Tetrahydrofolic acid; (6S)-THFA + Formate; Methanoic acid; Formic acid + ATP; Adenosine 5'-triphosphate -> ADP; Adenosine 5'-diphosphate + Orthophosphate; Phosphate; Phosphoric acid; Orthophosphoric acid + 10-Formyltetrahydrofolate; 10-Formyl-THF in the cytosol. Formate:tetrahydrofolate ligase (ADP-forming) (EC 6.3.4.3), encoded by AAF42174_pep_chromosome_ASM880v1_Chromosome_1939771_1941447__1_gene_NMB1839_transcript_AAF42174_gene_biotype_protein_coding_transcript_biotype_protein_coding_gene_symbol_fhs_description_formate__tetrahydrofolate_ligase.

Genes: AAF41044_pep_chromosome_ASM880v1_Chromosome_649093_651477__1_gene_NMB0618_transcript_AAF41044_gene_biotype_protein_coding_transcript_biotype_protein_coding_gene_symbol_ppsA_description_phosphoenolpyruvate_synthase, AAF41056_pep_chromosome_ASM880v1_Chromosome_663685_665187__1_gene_NMB0631_transcript_AAF41056_gene_biotype_protein_coding_transcript_biotype_protein_coding_description_putative_phosphate_acetyltransferase_Pta, AAF41328_pep_chromosome_ASM880v1_Chromosome_932130_934355__1_gene_NMB0920_transcript_AAF41328_gene_biotype_protein_coding_transcript_biotype_protein_coding_gene_symbol_icd_description_isocitrate_dehydrogenase__NADP_dependent__monomeric_type, AAF41874_pep_chromosome_ASM880v1_Chromosome_1566274_1567470_1_gene_NMB1518_transcript_AAF41874_gene_biotype_protein_coding_transcript_biotype_protein_coding_gene_symbol_ackA_2_description_acetate_kinase, AAF40873_pep_chromosome_ASM880v1_Chromosome_448549_449748_1_gene_NMB0435_transcript_AAF40873_gene_biotype_protein_coding_transcript_biotype_protein_coding_gene_symbol_ackA_1_description_acetate_kinase, AAF42380_pep_chromosome_ASM880v1_Chromosome_2181630_2184332__1_gene_NMB2061_transcript_AAF42380_gene_biotype_protein_coding_transcript_biotype_protein_coding_gene_symbol_ppc_description_phosphoenolpyruvate_carboxylase, AAF41366_pep_chromosome_ASM880v1_Chromosome_975260_976150_1_gene_NMB0960_transcript_AAF41366_gene_biotype_protein_coding_transcript_biotype_protein_coding_gene_symbol_sucD_description_succinyl_CoA_synthetase__alpha_subunit, AAF41365_pep_chromosome_ASM880v1_Chromosome_974083_975249_1_gene_NMB0959_transcript_AAF41365_gene_biotype_protein_coding_transcript_biotype_protein_coding_gene_symbol_sucC_description_succinyl_CoA_synthetase__beta_subunit, AAF41527_pep_chromosome_ASM880v1_Chromosome_1146933_1147892_1_gene_NMB1139_transcript_AAF41527_gene_biotype_protein_coding_transcript_biotype_protein_coding_gene_symbol_accA_1_description_acetyl_CoA_carboxylase__carboxyl_transferase_alpha_subunit, AAF42195_pep_chromosome_ASM880v1_Chromosome_1964072_1965433_1_gene_NMB1861_transcript_AAF42195_gene_biotype_protein_coding_transcript_biotype_protein_coding_gene_symbol_accC_description_acetyl_CoA_carboxylase__biotin_carboxylase, AAF41097_pep_chromosome_ASM880v1_Chromosome_706165_707037_1_gene_NMB0679_transcript_AAF41097_gene_biotype_protein_coding_transcript_biotype_protein_coding_gene_symbol_accD_description_acetyl_CoA_carboxylase__carboxyl_transferase_beta_subunit, AAF41562_pep_chromosome_ASM880v1_Chromosome_1178969_1179928_1_gene_NMB1177_transcript_AAF41562_gene_biotype_protein_coding_transcript_biotype_protein_coding_gene_symbol_accA_2_description_acetyl_CoA_carboxylase__carboxyl_transferase_alpha_subunit, AAF42174_pep_chromosome_ASM880v1_Chromosome_1939771_1941447__1_gene_NMB1839_transcript_AAF42174_gene_biotype_protein_coding_transcript_biotype_protein_coding_gene_symbol_fhs_description_formate__tetrahydrofolate_ligase, AAF41817_pep_chromosome_ASM880v1_Chromosome_1506585_1507973_1_gene_NMB1458_transcript_AAF41817_gene_biotype_protein_coding_transcript_biotype_protein_coding_gene_symbol_fumC_description_fumarate_hydratase__class_II__aerobic, AAF41925_pep_chromosome_ASM880v1_Chromosome_1631974_1634559_1_gene_NMB1572_transcript_AAF41925_gene_biotype_protein_coding_transcript_biotype_protein_coding_gene_symbol_acnB_description_aconitate_hydratase_2, AAF41349_pep_chromosome_ASM880v1_Chromosome_956269_957147_1_gene_NMB0943_transcript_AAF41349_gene_biotype_protein_coding_transcript_biotype_protein_coding_gene_symbol_metF_description_5_10_methylenetetrahydrofolate_reductase

Subsystem: Carbon fixation pathways in prokaryotes